A KEGG organism pathway
Organism: Edwardsiella sp. EA181011 (Prokaryotes > Bacteria > Enterobacteria > Edwardsiella)
Projected from a reference pathway through KEGG orthologs, so not all of it need apply to this organism.
Only part of this genome's gene assignments is listed here.

Reactions:
  Succinate + Quinone => Fumarate + Hydroquinone. Quinone + Succinate <=> Hydroquinone + Fumarate (R02164, EC 1.3.5.1). Catalysed by succinate dehydrogenase flavoprotein subunit: sdhA (QY76_07590); succinate dehydrogenase iron-sulfur subunit: sdhB (QY76_07595); succinate dehydrogenase membrane anchor subunit: sdhD (QY76_07585); succinate dehydrogenase flavoprotein subunit: QY76_01220; succinate dehydrogenase iron-sulfur subunit: QY76_01225; succinate dehydrogenase subunit C: QY76_01230.
  Ubiquinone + NADH + H+ => Ubiquinol + NAD+. Ubiquinone + NADH + H+ + 4 H+ <=> Ubiquinol + NAD+ + 4 H+ (R11945, EC 7.1.1.2). Catalysed by NADH-quinone oxidoreductase subunit A: QY76_08440; NADH-quinone oxidoreductase subunit B: QY76_08445; NADH-quinone oxidoreductase subunit E: QY76_08455; NADH-quinone oxidoreductase subunit F: QY76_08460; NADH-quinone oxidoreductase subunit G: QY76_08465; NADH-quinone oxidoreductase subunit H: QY76_08470; NADH-quinone oxidoreductase subunit I: QY76_08475; NADH-quinone oxidoreductase subunit J: QY76_08480; NADH-quinone oxidoreductase subunit K: QY76_08485; NADH-quinone oxidoreductase subunit L: QY76_08490; NADH-quinone oxidoreductase subunit M: QY76_08495; NADH-quinone oxidoreductase subunit N: QY76_08500; NADH-quinone oxidoreductase subunit C/D: QY76_08450.

Other genes on the map:
  QY76_05375: cytochrome d terminal oxidase subunit 1 [K00425; EC 7.1.1.7]
  QY76_07620: cytochrome d terminal oxidase subunit 1 [K00425; EC 7.1.1.7]
  QY76_05380: cytochrome d ubiquinol oxidase subunit 2 [K00426; EC 7.1.1.7]
  QY76_07625: cytochrome d ubiquinol oxidase subunit 2 [K00426; EC 7.1.1.7]
  QY76_14830: polyphosphate kinase [K00937; EC 2.7.4.1]
  QY76_00995: inorganic pyrophosphatase [K01507; EC 3.6.1.1]
  QY76_02895: ATP synthase F0F1 subunit A [K02108]
  QY76_02875: ATP F0F1 synthase subunit alpha [K02111; EC 7.1.2.2, 7.2.2.1]
  QY76_02865: ATP synthase F0F1 subunit beta [K02112; EC 7.1.2.2, 7.2.2.1]
  QY76_02880: ATP F0F1 synthase subunit delta [K02113]
  atpC (QY76_02860): F-type H+-transporting ATPase subunit epsilon [K02114]
  QY76_09875: NADH dehydrogenase [K03885; EC 1.6.5.9]
  QY76_08730: inorganic pyrophosphatase [K15986; EC 3.6.1.1]

Name of this pathway: Oxidative phosphorylation - Edwardsiella sp. EA181011
KEGG pathway edw00190
Class: Metabolism > Energy metabolism

Modules complete in this genome:
  NADH:quinone oxidoreductase, prokaryotes (M00144)
  Succinate dehydrogenase, prokaryotes (M00149)
  F-type ATPase, prokaryotes and chloroplasts (M00157)
